# Cardiolipin Biosynthesis CL(18:1(9Z)/18:2(9Z,12Z)/16:1(9Z)/20:3(11Z,14Z,17Z)) (SMP0214804)

Organism: Homo sapiens
Category: Metabolic

## Description
Cardiolipin (CL) is an important component of the inner mitochondrial membrane where it constitutes about 20% of the total lipid composition. It is essential for the optimal function of numerous enzymes that are involved in mitochondrial energy metabolism (Wikipedia). Cardiolipin biosynthesis occurs mainly in the mitochondria, but there also exists an alternative synthesis route for CDP-diacylglycerol that takes place in the endoplasmic reticulum. This second route may supplement this pathway. All membrane-localized enzymes are coloured dark green in the image. First, dihydroxyacetone phosphate (or glycerone phosphate) from glycolysis is used by the cytosolic enzyme glycerol-3-phosphate dehydrogenase [NAD(+)] to synthesize sn-glycerol 3-phosphate. Second, the mitochondrial outer membrane enzyme glycerol-3-phosphate acyltransferase esterifies an acyl-group to the sn-1 position of sn-glycerol 3-phosphate to form 1-acyl-sn-glycerol 3-phosphate (lysophosphatidic acid or LPA). Third, the enzyme 1-acyl-sn-glycerol-3-phosphate acyltransferase converts LPA into phosphatidic acid (PA or 1,2-diacyl-sn-glycerol 3-phosphate) by esterifying an acyl-group to the sn-2 position of the glycerol backbone. PA is then transferred to the inner mitochondrial membrane to continue cardiolipin synthesis. Fourth, magnesium-dependent phosphatidate cytidylyltransferase catalyzes the conversion of PA into CDP-diacylglycerol. Fifth, CDP-diacylglycerol--glycerol-3-phosphate 3-phosphatidyltransferase synthesizes phosphatidylglycerophosphate (PGP). Sixth, phosphatidylglycerophosphatase and protein-tyrosine phosphatase dephosphorylates PGP to form phosphatidylglycerol (PG). Last, cardiolipin synthase catalyzes the synthesis of cardiolipin by transferring a phosphatidyl group from a second CDP-diacylglycerol to PG. It requires a divalent metal cation cofactor.

## Reactions among these elements
1. Dihydroxyacetone phosphate + NADH => Glycerol 3-phosphate + NAD; enzyme: Glycerol-3-phosphate dehydrogenase [NAD(+)], cytoplasmic (GPD1)
2. Oleoyl-CoA + Glycerol 3-phosphate => Coenzyme A + LysoPA(18:1(9Z)/0:0); enzyme: Glycerol-3-phosphate acyltransferase (GPAM), glycerol-3-phosphate acyltransferase
3. LysoPA(18:1(9Z)/0:0) + Linoleoyl-CoA => PA(18:1(9Z)/18:2(9Z,12Z)) + Coenzyme A; enzyme: 1-Acyl-sn-glycerol-3-phosphate acyltransferase epsilon (AGPAT5)
4. Cytidine triphosphate + PA(18:1(9Z)/18:2(9Z,12Z)) => Pyrophosphate + CDP-DG(18:1(9Z)/18:2(9Z,12Z)); enzyme: Phosphatidate cytidylyltransferase 2 (CDS2)
5. CDP-DG(18:1(9Z)/18:2(9Z,12Z)) + Glycerol 3-phosphate => PGP(18:1(9Z)/18:2(9Z,12Z)) + Cytidine monophosphate; enzyme: CDP-diacylglycerol--glycerol-3-phosphate 3-phosphatidyltransferase, mitochondrial (PGS1)

## Proteins
Glycerol-3-phosphate dehydrogenase [NAD(+)], cytoplasmic (GPD1, P21695); 1-Acyl-sn-glycerol-3-phosphate acyltransferase epsilon (AGPAT5, Q9NUQ2); Phosphatidate cytidylyltransferase 2 (CDS2, O95674); CDP-diacylglycerol--glycerol-3-phosphate 3-phosphatidyltransferase, mitochondrial (PGS1, Q32NB8); Phosphatidylglycerophosphatase and protein-tyrosine phosphatase 1 (PTPMT1, Q8WUK0); Cardiolipin synthase (CRLS1, Q9UJA2); Glycerol-3-phosphate acyltransferase

## Genes in the diagram
GPAM

## Metabolites
CDP-DG(18:1(9Z)/18:2(9Z,12Z)); Coenzyme A; Cytidine monophosphate; Cytidine triphosphate; Dihydroxyacetone phosphate; Glycerol 3-phosphate; Hydrogen Ion; Linoleoyl-CoA; LysoPA(18:1(9Z)/0:0); NAD; NADH; Oleoyl-CoA; PA(18:1(9Z)/18:2(9Z,12Z)); PG(16:0/16:0); PGP(18:1(9Z)/18:2(9Z,12Z)); Phosphate; Pyrophosphate; Water

## References
PMID 16678169, PMID 21173190, PMID 22409430, PMID 16460752, PMID 24549054, PMID 7772607, PMID 14702039, PMID 17974005